One subsystem of Path2Models BMID000000141006, a genome-scale metabolic model of Escherichia coli O157:H7 str. EDL933: 30 reactions and 30 genes.
The model assigns no subsystems; reactions are grouped by the KEGG pathway of their KEGG reaction, so a group may be only a fragment of its pathway. Arrows are two-way because the pipeline did not curate directions.

1. CDP-diacylglycerol:L-serine 3-phosphatidyltransferase, EC 2.7.8.8
   H(+) + CMP + 3-sn-phosphatidyl-L-serine <-> a CDP-diacylglycerol + L-serine  (intracellular)
   Genes: Z3870

2. CTP:phosphatidate cytidyltransferase, EC 2.7.7.41
   H(+) + diphosphate(3-) + a CDP-diacylglycerol <-> H(+) + a 1,2-diacylglycerol-3-phosphate + CTP(3-)  (intracellular)
   Genes: Z0186 or Z2318

3. acyl-CoA:1-acyl-sn-glycerol-3-phosphate 2-O-acyltransferase, EC 2.3.1.51
   a 1,2-diacylglycerol-3-phosphate + CoA <-> 1-acyl-sn-glycerol 3-phosphate + acyl-CoA  (intracellular)
   Genes: Z4372

4. acyl-CoA:sn-glycerol-3-phosphate 1-O-acyltransferase, EC 2.3.1.15
   CoA + 1-acyl-sn-glycerol 3-phosphate <-> acyl-CoA + sn-glycerol 3-phosphate(2-)  (intracellular)
   Genes: Z1729 or Z4412 or Z5640

5. sn-Glycero-3-phosphoethanolamine glycerophosphohydrolase, EC 3.1.4.2, 3.1.4.46
   H2O + sn-glycero-3-phosphoethanolamine zwitterion <-> H(+) + ethanolamine + sn-glycerol 3-phosphate(2-)  (intracellular)
   Genes: Z3497 or Z4817

6. ethanolamine ammonia-lyase (acetaldehyde-forming), EC 4.3.1.7
   NH4(+) + acetaldehyde <-> ethanolamine  (intracellular)
   Genes: Z3705 or Z3706 or Z3707

7. L-1-phosphatidylethanolamine:L-serine phosphatidyltransferase, EC 2.7.8.29
   ethanolamine + 3-sn-phosphatidyl-L-serine <-> sn-glycero-3-phosphoethanolamine zwitterion + L-serine  (intracellular)
   Genes: Z5766

8. Phosphatidylethanolamine 2-acylhydrolase, EC 3.1.1.4
   H2O + sn-glycero-3-phosphoethanolamine zwitterion <-> H(+) + fatty acid anion + 1-acyl-sn-glycero-3-phosphoethanolamine  (intracellular)
   Genes: Z5342

9. Phosphatidylcholine 1-acylhydrolase, EC 3.1.1.32
   H(+) + 2-acylglycerophosphocholine + fatty acid anion <-> H(+) + a 1,2-diacyl-sn-glycero-3-phosphocholine + H2O  (intracellular)
   Genes: Z5342

10. Phosphatidylcholine 2-acylhydrolase, EC 3.1.1.4
   H(+) + fatty acid anion + 1-acylglycerophosphocholine <-> H(+) + a 1,2-diacyl-sn-glycero-3-phosphocholine + H2O  (intracellular)
   Genes: Z5342

11. Phosphatidylserine 1-acylhydrolase, EC 3.1.1.32
   H2O + 3-sn-phosphatidyl-L-serine <-> 2-acyl-sn-glycero-3-phosphoserine + fatty acid anion  (intracellular)
   Genes: Z5342

12. Phosphatidylethanolamine 1-acylhydrolase, EC 3.1.1.32
   H2O + sn-glycero-3-phosphoethanolamine zwitterion <-> H(+) + fatty acid anion + 2-acyl-sn-glycero-3-phosphoethanolamine  (intracellular)
   Genes: Z5342

13. 1-Acyl-sn-glycero-3-phosphoethanolamine aldehydohydrolase, EC 3.1.1.5
   H2O + 1-acyl-sn-glycero-3-phosphoethanolamine <-> H(+) + sn-glycero-3-phosphoethanolamine zwitterion + fatty acid anion  (intracellular)
   Genes: Z5346

14. L-2-Lysophosphatidylethanolamine aldehydohydrolase, EC 3.1.1.5
   H2O + 2-acyl-sn-glycero-3-phosphoethanolamine <-> sn-glycero-3-phosphoethanolamine zwitterion + fatty acid anion  (intracellular)
   Genes: Z5346

15. R02744, EC 3.1.1.5
   H2O + 2-acylglycerophosphocholine <-> H(+) + L-alpha-glycerophosphocholine + fatty acid anion  (intracellular)
   Genes: Z5346

16. 1-Acyl-sn-glycero-3-phosphocholine acylhydrolase, EC 3.1.1.4, 3.1.1.5
   H2O + 1-acylglycerophosphocholine <-> L-alpha-glycerophosphocholine + fatty acid anion  (intracellular)
   Genes: Z5346

17. sn-Glycero-3-phosphocholine glycerophosphohydrolase, EC 3.1.4.2, 3.1.4.46
   H2O + L-alpha-glycerophosphocholine <-> H(+) + sn-glycerol 3-phosphate(2-) + choline  (intracellular)
   Genes: Z3497 or Z4817

18. sn-Glycerol-3-phosphate:NAD+ 2-oxidoreductase, EC 1.1.1.261, 1.1.1.8, 1.1.1.94
   H(+) + NADH(2-) + glycerone phosphate <-> sn-glycerol 3-phosphate(2-) + NAD(+)  (intracellular)
   Genes: Z5035

19. sn-Glycerol-3-phosphate:NADP+ 2-oxidoreductase, EC 1.1.1.261, 1.1.1.94
   H(+) + NADPH + glycerone phosphate <-> NADP(+) + sn-glycerol 3-phosphate(2-)  (intracellular)
   Genes: Z5035

20. sn-Glycerol-3-phosphate:(acceptor) 2-oxidoreductase, EC 1.1.5.3, 1.1.99.5
   H(+) + sn-glycerol 3-phosphate(2-) + FAD <-> H(+) + FADH2 + glycerone phosphate  (intracellular)
   Genes: Z3499 or Z3500 or Z3501 or Z4786

21. Phosphatidylglycerophosphate phosphohydrolase, EC 3.1.3.27
   H2O + 3-(3-sn-phosphatidyl)-sn-glycerol 1-phosphate <-> sn-glycerol 3-phosphate(2-) + phosphate  (intracellular)
   Genes: Z0520 or Z2529

22. CDP-diacylglycerol:sn-glycerol-3-phosphate 3-phosphatidyltransferase, EC 2.7.8.5
   H(+) + CMP + 3-(3-sn-phosphatidyl)-sn-glycerol 1-phosphate <-> a CDP-diacylglycerol + sn-glycerol 3-phosphate(2-)  (intracellular)
   Genes: Z3000

23. CDP-diacylglycerol phosphatidylhydrolase, EC 3.6.1.26
   H2O + a CDP-diacylglycerol <-> 2 H(+) + a 1,2-diacylglycerol-3-phosphate + CMP  (intracellular)
   Genes: Z5463

24. ATP:1,2-diacylglycerol 3-phosphotransferase, EC 2.7.1.107
   H(+) + a 1,2-diacylglycerol-3-phosphate + ADP <-> ATP + 1,2-diacyl-sn-glycerol  (intracellular)
   Genes: Z1139 or Z1578 or Z5641

25. 1,2-diacyl-sn-glycerol 3-phosphate phosphohydrolase, EC 3.1.3.4, 3.1.3.81
   1,2-diacyl-sn-glycerol + phosphate <-> a 1,2-diacylglycerol-3-phosphate + H2O  (intracellular)
   Genes: Z1139 or Z1578 or Z5641

26. CTP:1,2-diacyl-sn-glycerol 3-phosphotransferase, EC 2.7.1.174
   H(+) + a 1,2-diacylglycerol-3-phosphate + CDP <-> 1,2-diacyl-sn-glycerol + CTP(3-)  (intracellular)
   Genes: Z1139 or Z1578 or Z5641

27. CDP-diacylglycerol:phosphatidylglycerol 3-phosphatidyltransferase, EC 2.7.8.-, 2.7.8.5
   H(+) + CMP + a cardiolipin <-> a CDP-diacylglycerol + sn-glycerol 3-phosphate(2-)  (intracellular)
   Genes: Z1008 or Z2026

28. R07390, EC 2.7.8.-
   alditol + a cardiolipin <-> 2 sn-glycerol 3-phosphate(2-)  (intracellular)
   Genes: Z1008 or Z2026

29. Phsophatidyl-L-serine carboxy-lyase, EC 4.1.1.65
   H(+) + 3-sn-phosphatidyl-L-serine <-> CO(2) + sn-glycero-3-phosphoethanolamine zwitterion  (intracellular)
   Genes: Z5766

30. 2-Acyl-sn-glycero-3-phosphoethanolamine O-acyltransferase, EC 2.3.1.40
   2-acyl-sn-glycero-3-phosphoethanolamine + acyl-[acyl-carrier protein] <-> sn-glycero-3-phosphoethanolamine zwitterion + holo-[acyl-carrier protein]  (intracellular)
   Genes: Z4154

Subsystem: Glycerophospholipid metabolism